Histidine metabolism in an organism or community that the file does not name
Subsystem of SRR9222102.asm1 (Gibbons-Lab/2021_microbiome_course_data), a genome-scale metabolic model of an organism or community that the file does not name. It holds 13 reactions and 10 genes.
The model file names no subsystems; reactions are grouped by the subsystem or pathway that their identifiers have in BiGG, VMH, KEGG or MetaCyc, so a group may be only a fragment of its pathway.

- ATP + Alpha-D-Ribose 5-phosphate <-> AMP + H+ + 5-Phospho-alpha-D-ribose 1-diphosphate in the cytosol. Phosphoribosylpyrophosphate synthetase (EC 2.7.6.1), encoded by k141_80_171. MetaNetX MNXR103215.
- ATP + 5-Phospho-alpha-D-ribose 1-diphosphate -> Diphosphate + 1-(5-Phosphoribosyl)-ATP in the cytosol. ATP phosphoribosyltransferase (EC 2.4.2.17), encoded by k141_52_100. Rhea 18473, 18474; KEGG R01071; MetaNetX MNXR96132.
- H2O + 1-(5-Phosphoribosyl)-ATP -> H+ + Diphosphate + 1-(5-Phosphoribosyl)-AMP in the cytosol. Phosphoribosyl-ATP pyrophosphatase (EC 3.6.1.31), encoded by k141_52_101 or k141_52_107 or k141_52_108. Rhea 22828, 22829; KEGG R04035; MetaNetX MNXR103155.
- H2O + 1-(5-Phosphoribosyl)-AMP -> 1-(5-Phosphoribosyl)-5-[(5-phosphoribosylamino)methylideneamino]imidazole-4-carboxamide in the cytosol. Phosphoribosyl-AMP cyclohydrolase (EC 3.5.4.19), encoded by k141_52_101 or k141_52_107. Rhea 20049, 20050; KEGG R04037; MetaNetX MNXR103154.
- 1-(5-Phosphoribosyl)-5-[(5-phosphoribosylamino)methylideneamino]imidazole-4-carboxamide <-> 5-[(5-phospho-1-deoxyribulos-1-ylamino)methylideneamino]-1-(5-phosphoribosyl)imidazole-4-carboxamide in the cytosol. 1-(5-phosphoribosyl)-5-[(5-phosphoribosylamino)methylideneamino)imidazole-4-carboxamide isomerase (EC 5.3.1.16), encoded by k141_52_105. Rhea 15469, 15470; KEGG R04640; MetaNetX MNXR103169.
- L-Glutamine + 5-[(5-phospho-1-deoxyribulos-1-ylamino)methylideneamino]-1-(5-phosphoribosyl)imidazole-4-carboxamide -> 5-Amino-1-(5-Phospho-D-ribosyl)imidazole-4-carboxamide + D-erythro-1-(Imidazol-4-yl)glycerol 3-phosphate + L-Glutamate + H+ in the cytosol. Imidazole-glycerol-3-phosphate synthase (EC 2.4.2.-, 4.1.3.-), encoded by k141_52_104 or k141_52_106 or (k141_52_104 and k141_52_106). Rhea 24793, 24794; KEGG R04558; MetaNetX MNXR100811.
- D-erythro-1-(Imidazol-4-yl)glycerol 3-phosphate -> H2O + 3-(Imidazol-4-yl)-2-oxopropyl phosphate in the cytosol. Imidazoleglycerol-phosphate dehydratase (EC 4.2.1.19), encoded by k141_52_103. Rhea 11040, 11041; KEGG R03457; MetaNetX MNXR100813.
- L-Glutamate + 3-(Imidazol-4-yl)-2-oxopropyl phosphate -> 2-Oxoglutarate + L-Histidinol phosphate in the cytosol. Histidinol-phosphate transaminase (EC 2.6.1.9), encoded by k141_52_102 or (k141_52_102 and k141_52_104). Rhea 23744, 23745; KEGG R03243; MetaNetX MNXR95852.
- H2O + L-Histidinol phosphate -> L-Histidinol + Phosphate in the cytosol. Histidinol-phosphatase (EC 3.1.3.15), encoded by k141_52_103. Rhea 14465, 14466; KEGG R03013; MetaNetX MNXR100642.
- H2O + L-Histidinol + 2 NAD+ -> 3 H+ + L-Histidine + 2 NADH in the cytosol. Histidinol dehydrogenase, cytosol (EC 1.1.1.23), encoded by k141_52_101. Rhea 20641, 20642; KEGG R01158; MetaNetX MNXR100587.
- H2O + L-Histidinol + 2 NAD+ -> 3 H+ + L-Histidine + 2 NADH in the cytosol. Histidinol dehydrogenase (EC 1.1.1.23), encoded by k141_52_101. Rhea 20641, 20642; KEGG R01158; MetaNetX MNXR100587.
- L-Histidinol + NAD+ <-> H+ + L-histidinal + NADH in the cytosol. Histidinol dehydrogenase step (Histidinal forming), encoded by k141_52_101.
- H2O + L-histidinal + NAD+ -> 2 H+ + L-Histidine + NADH in the cytosol. Histidinol dehydrogenase (histidine forming), encoded by k141_52_101.

Genes: k141_52_100, k141_52_101, k141_52_103, k141_52_102, k141_52_104, k141_52_106, k141_52_107, k141_52_108, k141_52_105, k141_80_171